NT5037 (franciscozorrilla/melanie_screen_GEMs): Propanoate metabolism
Organism: an organism or community that the file does not name
3 reactions and 3 genes.
The model file names no subsystems; reactions are grouped by the subsystem or pathway that their identifiers have in BiGG, VMH, KEGG or MetaCyc, so a group may be only a fragment of its pathway.

- ATP + Coenzyme A + Propionate (n-C3:0) => AMP + Propanoyl-CoA + Diphosphate in the cytosol. Acetyl-CoA synthase (propionate) (EC 6.2.1.17), no gene assigned.
- ATP + Bicarbonate + Propanoyl-CoA => ADP + H+ + (S)-Methylmalonyl-CoA + Phosphate in the cytosol. Propionyl-CoA carboxylase (EC 6.4.1.3), encoded by NC_014376_1_1316 or (NC_014376_1_1316 and NC_014376_1_1318).
- Coenzyme A + Nicotinamide adenine dinucleotide + (S)-Methylmalonate semialdehyde => CO2 + Nicotinamide adenine dinucleotide - reduced + Propanoyl-CoA in the cytosol. (S)-Methylmalonate semialdehyde:NAD+ oxidoreductase (CoA-propanoylating) (EC 1.2.1.27), encoded by NC_014376_1_3915.

Genes: NC_014376_1_3915, NC_014376_1_1316, NC_014376_1_1318